SRR9220542.asm1 (Gibbons-Lab/2021_microbiome_course_data): Valine, leucine and isoleucine degradation
Organism: an organism or community that the file does not name
12 reactions and 17 genes.
The model file names no subsystems; reactions are grouped by the subsystem or pathway that their identifiers have in BiGG, VMH, KEGG or MetaCyc, so a group may be only a fragment of its pathway.

1. Methylcrotonoyl-CoA carboxylase (MCCC), EC 6.4.1.4
   3-Methylbut-2-enoyl-CoA + ATP + Bicarbonate -> 3-Methylglutaconyl-CoA + ADP + H+ + Phosphate  (cytosol)
   Genes: k141_227_19

2. Methylglutaconyl-CoA hydratase (MGCH), EC 4.2.1.18
   3-Methylglutaconyl-CoA + H2O <-> Hydroxymethylglutaryl CoA  (cytosol)
   Genes: k141_103_78 or k141_69_5

3. MCTC_1
   3-Methylbut-2-enoyl-CoA + ATP + Bicarbonate -> 3-Methylglutaconyl-CoA + ADP + Phosphate + H+  (cytosol)
   Genes: k141_73_61

4. 2-oxoisovalerate dehydrogenase (acylating; 4-methyl-2-oxopentaoate) (OIVD1r), EC 1.2.1.25
   4-Methyl-2-oxopentanoate + Coenzyme A + Nicotinamide adenine dinucleotide <-> CO2 + Isovaleryl-CoA + Nicotinamide adenine dinucleotide - reduced  (cytosol)
   Genes: (k141_148_160 and k141_291_3) or (k141_272_21 and k141_272_22) or (k141_272_22 and k141_291_3)

5. 2-oxoisovalerate dehydrogenase (acylating; 3-methyl-2-oxobutanoate) (OIVD2), EC 1.2.1.25
   3-Methyl-2-oxobutanoate + Coenzyme A + Nicotinamide adenine dinucleotide -> CO2 + Isobutyryl-CoA + Nicotinamide adenine dinucleotide - reduced  (cytosol)
   Genes: (k141_148_160 and k141_291_3) or (k141_272_21 and k141_272_22) or (k141_272_22 and k141_291_3)

6. R02661 (FADE233)
   Flavin adenine dinucleotide oxidized + Isobutyryl-CoA <-> 2-Methylprop-2-enoyl-CoA + Flavin adenine dinucleotide reduced  (cytosol)
   Genes: k141_207_1

7. 3-hydroxyacyl-CoA dehydratase (3-hydroxyisobutyryl-CoA) (mitochondria) (ECOAH12), EC 4.2.1.17
   2-Methylprop-2-enoyl-CoA + H2O -> (S)-3-Hydroxyisobutyryl-CoA  (cytosol)
   Genes: k141_103_78 or k141_26_75 or k141_69_5

8. 2-oxoisovalerate dehydrogenase (acylating; 3-methyl-2-oxopentanoate) (OIVD3), EC 1.2.1.25
   (S)-3-Methyl-2-oxopentanoate + Coenzyme A + Nicotinamide adenine dinucleotide -> 2-Methylbutanoyl-CoA + CO2 + Nicotinamide adenine dinucleotide - reduced  (cytosol)
   Genes: (k141_148_160 and k141_291_3) or (k141_272_21 and k141_272_22) or (k141_272_22 and k141_291_3)

9. 2-oxoisovalerate dehydrogenase (acylating; 3-methyl-2-oxopentanoate) (ACOADH1), EC 1.3.99.3
   2-Methylbutanoyl-CoA + Flavin adenine dinucleotide oxidized -> Trans-2-Methylbut-2-enoyl-CoA + Flavin adenine dinucleotide reduced  (cytosol)
   Genes: k141_207_1

10. 2 Methylprop 2 enoyl CoA  2 Methylbut 2 enoyl CoA (ECOAH9ir), EC 4.2.1.17
   Trans-2-Methylbut-2-enoyl-CoA + H2O -> (S)-3-Hydroxy-2-methylbutyryl-CoA  (cytosol)
   Genes: k141_103_78 or k141_23_6 or k141_26_75 or k141_69_5

11. 3 hydroxyacyl CoA dehydrogenase  2 Methylacetoacetyl CoA (HACD9), EC 1.1.1.178, 1.1.1.35
   (S)-3-Hydroxy-2-methylbutyryl-CoA + Nicotinamide adenine dinucleotide <-> 2-Methyl-3-acetoacetyl-CoA + H+ + Nicotinamide adenine dinucleotide - reduced  (cytosol)
   Genes: k141_100_51 or k141_73_91 or k141_77_1

12. 2-Methylacetyl-CoA thiolase (MACCOAT), EC 2.3.1.16, 2.3.1.9
   2-Methyl-3-acetoacetyl-CoA + Coenzyme A -> Acetyl-CoA + Propanoyl-CoA  (cytosol)
   Genes: k141_103_158 or k141_103_34 or k141_73_90

Genes: k141_207_1, k141_103_78, k141_26_75, k141_69_5, k141_23_6, k141_100_51, k141_73_91, k141_77_1, k141_103_158, k141_103_34, k141_73_90, k141_227_19, k141_73_61, k141_148_160, k141_291_3, k141_272_21, k141_272_22